TRUNC_070 (petemeng/metagenomics-best-practices): 4-oxopentanoate degradation
Organism: an organism or community that the file does not name
30 reactions and 5 genes.

- CoA + 3-Oxoadipyl-CoA -> Acetyl-CoA + Succinyl-CoA in the cytosol. Succinyl-CoA:acetyl-CoA C-acyltransferase (EC 2.3.1.16, 2.3.1.9), encoded by TRUNC_070__k141_18579_16 or TRUNC_070__k141_56029_11.
- 2 Acetyl-CoA <-> CoA + Acetoacetyl-CoA in the cytosol. Acetyl-CoA:acetyl-CoA C-acetyltransferase (EC 2.3.1.16, 2.3.1.9), encoded by TRUNC_070__k141_18579_16 or TRUNC_070__k141_56029_11.
- H+ + NADPH + Acetoacetyl-CoA -> NADP + (R)-3-Hydroxybutanoyl-CoA in the cytosol. (R)-3-Hydroxybutanoyl-CoA:NADP+ oxidoreductase (EC 1.1.1.36), encoded by TRUNC_070__k141_18579_15.
- 2 H+ + NADPH + Acetoacetyl-CoA -> NADP + 3-Hydroxybutanoyl-CoA in the cytosol. (S)-3-Hydroxybutanoyl-CoA:NADP+ oxidoreductase (EC 1.1.1.36), encoded by TRUNC_070__k141_18579_15.
- NAD + M_3_Hydroxybutyryl_CoA <-> 2 H+ + NADH + Acetoacetyl-CoA in the cytosol. 3_Hydroxybutyryl_CoA_reductase (EC 1.1.1.36), encoded by TRUNC_070__k141_18579_15.
- Acetyl-CoA + Propionyl-CoA <-> CoA + 2-Methylacetoacetyl-CoA in the cytosol. acetyl-CoA:propanoyl-CoA 2-C-acetyltransferase (EC 2.3.1.16, 2.3.1.9), encoded by TRUNC_070__k141_18579_16 or TRUNC_070__k141_56029_11.
- Acetyl-CoA + Butyryl-CoA <-> CoA + 3-Oxohexanoyl-CoA in the cytosol. butanoyl-CoA:acetyl-CoA C-butanoyltransferase (EC 2.3.1.16, 2.3.1.9), encoded by TRUNC_070__k141_18579_16 or TRUNC_070__k141_56029_11.
- H+ + NADPH + 3-Oxohexanoyl-CoA <-> NADP + (R)-Hydroxyhexanoyl-CoA in the cytosol. (3R)-3-Hydroxyacyl-CoA:NADP+ oxidoreductase (EC 1.1.1.36), encoded by TRUNC_070__k141_18579_15.
- Acetyl-CoA + Octanoyl-CoA <-> CoA + 3-Oxodecanoyl-CoA in the cytosol. Octanoyl-CoA:acetyl-CoA C-acyltransferase (EC 2.3.1.16, 2.3.1.9), encoded by TRUNC_070__k141_18579_16 or TRUNC_070__k141_56029_11.
- H+ + NADPH + 3-Oxodecanoyl-CoA <-> NADP + (R)-Hydroxydecanoyl-CoA in the cytosol. (3R)-3-Hydroxyacyl-CoA:NADP+ oxidoreductase (EC 1.1.1.36), encoded by TRUNC_070__k141_18579_15.
- Acetyl-CoA + Myristoyl-CoA <-> CoA + 3-Oxopalmitoyl-CoA in the cytosol. myristoyl-CoA:acetylCoA C-myristoyltransferase (EC 2.3.1.16, 2.3.1.9), encoded by TRUNC_070__k141_18579_16 or TRUNC_070__k141_56029_11.
- Acetyl-CoA + Decanoyl-CoA <-> CoA + 3-Oxododecanoyl-CoA in the cytosol. Decanoyl-CoA:acetyl-CoA C-acyltransferase (EC 2.3.1.16, 2.3.1.9), encoded by TRUNC_070__k141_18579_16 or TRUNC_070__k141_56029_11.
- H+ + NADPH + 3-Oxododecanoyl-CoA <-> NADP + (R)-3-Hydroxydodecanoyl-CoA in the cytosol. (R)-Hydroxyacyl-CoA:NADP oxidoreductase (EC 1.1.1.36), encoded by TRUNC_070__k141_18579_15.
- Acetyl-CoA + Hexanoyl-CoA <-> CoA + 3-Oxooctanoyl-CoA in the cytosol. Hexanoyl-CoA:acetyl-CoA C-acyltransferase (EC 2.3.1.16, 2.3.1.9), encoded by TRUNC_070__k141_18579_16 or TRUNC_070__k141_56029_11.
- H+ + NADPH + 3-Oxooctanoyl-CoA <-> NADP + (R)-Hydroxyoctanoyl-CoA in the cytosol. (3R)-3-Hydroxyacyl-CoA:NADP+ oxidoreductase (EC 1.1.1.36), encoded by TRUNC_070__k141_18579_15.
- CoA + Benzoyl acetyl-CoA <-> H+ + Acetyl-CoA + Benzoyl-CoA in the cytosol. rxn03796 (EC 2.3.1.16, 2.3.1.9), encoded by TRUNC_070__k141_18579_16 or TRUNC_070__k141_56029_11.
- Acetyl-CoA + Acyl-CoA <-> CoA + 3-Oxoacyl-CoA in the cytosol. Acyl-CoA:acetyl-CoA C-acyltransferase (EC 2.3.1.16, 2.3.1.9), encoded by TRUNC_070__k141_18579_16 or TRUNC_070__k141_56029_11.
- NADP + (R)-3-Hydroxyacyl-CoA <-> H+ + NADPH + 3-Oxoacyl-CoA in the cytosol. (3R)-3-Hydroxyacyl-CoA:NADP+ oxidoreductase (EC 1.1.1.36), encoded by TRUNC_070__k141_18579_15.
- Acetyl-CoA + Lauroyl-CoA <-> CoA + 3-Oxotetradecanoyl-CoA in the cytosol. Lauroyl-CoA:acetyl-CoA C-acyltransferase (EC 2.3.1.16, 2.3.1.9), encoded by TRUNC_070__k141_18579_16 or TRUNC_070__k141_56029_11.
- H+ + NADPH + 3-Oxotetradecanoyl-CoA <-> NADP + (R)-3-hydroxytetradecanoyl-coa in the cytosol. (3R)-3-Hydroxyacyl-CoA:NADP+ oxidoreductase (EC 1.1.1.36), encoded by TRUNC_070__k141_18579_15.
- Acetyl-CoA + OPC6-CoA <-> CoA + 3-Oxo-OPC8-CoA in the cytosol. rxn07681 (EC 2.3.1.16, 2.3.1.9), encoded by TRUNC_070__k141_18579_16 or TRUNC_070__k141_56029_11.
- Acetyl-CoA + OPC4-CoA <-> CoA + 3-Oxo-OPC6-CoA in the cytosol. rxn07685 (EC 2.3.1.16, 2.3.1.9), encoded by TRUNC_070__k141_18579_16 or TRUNC_070__k141_56029_11.
- Acetyl-CoA + (+)-7-Isojasmonic acid CoA <-> CoA + 3-Oxo-OPC4-CoA in the cytosol. rxn07689 (EC 2.3.1.16, 2.3.1.9), encoded by TRUNC_070__k141_18579_16 or TRUNC_070__k141_56029_11.
- Acetyl-CoA + (4Z,7Z,10Z,13Z,16Z,19Z)-Docosahexaenoyl-CoA <-> CoA + (6Z,9Z,12Z,15Z,18Z,21Z)-3-Oxotetracosahexa-6,9,12,15,18,21-enoyl-CoA in the cytosol. rxn07727 (EC 2.3.1.16, 2.3.1.9), encoded by TRUNC_070__k141_18579_16 or TRUNC_070__k141_56029_11.
- Acetyl-CoA + (4Z,7Z,10Z,13Z,16Z)-Docosapentaenoyl-CoA <-> CoA + (6Z,9Z,12Z,15Z,18Z)-3-Oxotetracosapenta-6,9,12,15,18-enoyl-CoA in the cytosol. rxn07743 (EC 2.3.1.16, 2.3.1.9), encoded by TRUNC_070__k141_18579_16 or TRUNC_070__k141_56029_11.
- CoA + 7-Methyl-3-oxo-6-octenoyl-CoA <-> Acetyl-CoA + 5-Methylhex-4-enoyl-CoA in the cytosol. 7-methyl-3-oxo-6-octenoyl-CoA:acetyl-CoA C-acyltransferase (EC 2.3.1.16, 2.3.1.9), encoded by TRUNC_070__k141_18579_16 or TRUNC_070__k141_56029_11.
- CoA + 5-Methyl-3-oxo-4-hexenoyl-CoA <-> H+ + Acetyl-CoA + Dimethylacryloyl-CoA in the cytosol. 3-methylcrotonyl-CoA:acetyl-CoA C-acyltransferase (EC 2.3.1.16, 2.3.1.9), encoded by TRUNC_070__k141_18579_16 or TRUNC_070__k141_56029_11.
- ATP + CoA + Butyrate -> H+ + AMP + PPi + Butyryl-CoA in the cytosol. Butanoate:CoA ligase (AMP-forming) (EC 6.2.1.2, 6.2.1.3), encoded by TRUNC_070__k141_30242_2 or TRUNC_070__k141_31794_20.
- CoA + 3alpha,7alpha-Dihydroxy-5beta-24-oxocholestanoyl-CoA -> Propionyl-CoA + Chenodeoxyglycocholoyl-CoA in the cytosol. acetyl-CoA C-acyltransferase, putative / 3-ketoacyl-CoA thiolase, putative (EC 2.3.1.16, 2.3.1.9), encoded by TRUNC_070__k141_18579_16 or TRUNC_070__k141_56029_11.
- CoA + 3-Oxostearoyl-CoA -> H+ + Acetyl-CoA + Palmitoyl-CoA in the cytosol. 3-ketoacyl-CoA thiolase (EC 2.3.1.16, 2.3.1.9), encoded by TRUNC_070__k141_18579_16 or TRUNC_070__k141_56029_11.